AGORA2 Escherichia coli 2749250: Alanine and aspartate metabolism
Organism: Escherichia coli 2749250
12 reactions and 17 genes.

1. Alanine Racemase, EC 5.1.1.1
   L-alanine <=> D-alanine  (cytosol)
   Genes: 1116011.3.1354.peg or 1116011.3.4402.peg
   Rhea 20252; KEGG R00401; MetaNetX MNXR95693

2. D-alanine--D-alanine ligase (EC 6.3.2.4)
   2 D-alanine + ATP => ADP + D-Alanyl-D-alanine + H+ + phosphate  (cytosol)
   MetaNetX MNXR614

3. D-Amino acid dehydrogenase, EC 1.4.99.1
   D-alanine + FAD + H2O => FADH2 + Ammonium + Pyruvate  (cytosol)
   Genes: EC2749250_RS17565 or WP_001566340.1
   MetaNetX MNXR82105

4. N-Acetyl-L-Aspartate Amidohydrolase, EC 3.5.1.15
   N-acetyl-L-aspartate(2-) + H2O => Acetate + L-aspartate  (cytosol)
   Genes: EC2749250_RS14755
   MetaNetX MNXR101806

5. Argininosuccinate Synthase, EC 6.3.4.5
   L-aspartate + ATP + L-citrulline => AMP + N(omega)-(L-Arginino)succinate + H+ + Diphosphate  (cytosol)
   Genes: 1116011.3.3681_23.peg
   Rhea 10935; KEGG R01954; MetaNetX MNXR95949

6. Argininosuccinate Lyase, EC 4.3.2.1
   N(omega)-(L-Arginino)succinate <=> L-arginine + Fumarate  (cytosol)
   Genes: 1116011.3.1315_25.peg or 1116011.3.4313_26.peg
   Rhea 24023; KEGG R01086; MetaNetX MNXR95948

7. Asparagine Synthase (Glutamine-Hydrolysing), EC 6.3.5.4
   L-aspartate + ATP + L-glutamine + H2O => AMP + L-asparagine + L-glutamate + H+ + Diphosphate  (cytosol)
   Genes: 1116011.3.681_11.peg
   Rhea 12231; KEGG R00578; MetaNetX MNXR96059

8. L Aspartate ammonia ligase ADP forming
   L-aspartate + ATP + Ammonium <=> ADP + L-asparagine + H+ + phosphate  (cytosol)
   Genes: EC2749250_RS07695
   MetaNetX MNXR93660

9. L-Asparagine Amidohydrolase / Cyanoamino Acid Metabolism / Nitrogen Metabolism Ec:3.5.1.1 Ec:3.5.1.38
   L-asparagine + H2O => L-aspartate + Ammonium  (cytosol)
   Genes: 1116011.3.1959_16.peg or 1116011.3.3389_15.peg
   MetaNetX MNXR81754

10. asparagine synthetase, EC 6.3.1.1
   L-aspartate + ATP + Ammonium => AMP + L-asparagine + H+ + Diphosphate  (cytosol)
   Genes: 1116011.3.4161.peg
   MetaNetX MNXR81756

11. L-aspartase, EC 4.3.1.1
   L-aspartate => Fumarate + Ammonium  (cytosol)
   Genes: WP_000069437.1 or EC2749250_RS02965
   Rhea 16604; KEGG R00490; MetaNetX MNXR96099

12. Aspartate Transaminase, EC 2.6.1.1
   2-Oxoglutarate + L-aspartate <=> L-glutamate + Oxaloacetate  (cytosol)
   Genes: 1116011.3.1004.peg or 1116011.3.4575.peg
   Rhea 21827; KEGG R00355; MetaNetX MNXR96079

Genes: 1116011.3.1354.peg, 1116011.3.4402.peg, 1116011.3.1315_25.peg, 1116011.3.4313_26.peg, 1116011.3.3681_23.peg, 1116011.3.681_11.peg, 1116011.3.4161.peg, EC2749250_RS07695, WP_000069437.1, EC2749250_RS02965, 1116011.3.1004.peg, 1116011.3.4575.peg, EC2749250_RS17565, WP_001566340.1, EC2749250_RS14755, 1116011.3.1959_16.peg, 1116011.3.3389_15.peg